One subsystem of AGORA2 Acinetobacter baumannii ABNIH14, a genome-scale metabolic model of Acinetobacter baumannii ABNIH14, version 2.01: 24 reactions and 21 genes.

reaction | equation | compartment | EC | gene rule | PMID
4-amino-4-deoxychorismate synthase | chorismate + L-glutamine => 4-amino-4-deoxychorismate + L-glutamate | cytosol | 2.6.1.85 | 1094478.3.2659_21.peg or 1094478.3.3501_22.peg | -
4-aminobenzoate synthase | 4-amino-4-deoxychorismate => 4-Aminobenzoate + H+ + Pyruvate | cytosol | 4.1.3.38 | 1094478.3.120.peg | -
dihydropteroate synthase | 2-Amino-4-hydroxy-6-hydroxymethyl-7,8-dihydropteridine + 4-Aminobenzoate => Dihydropteroate + H2O | cytosol | 2.5.1.15 | ABNIH14_RS32385 | -
dihydrofolate synthase | ATP + Dihydropteroate + L-glutamate => ADP + 7,8-Dihydrofolate + H+ + phosphate | cytosol | 6.3.2.12 | 1094478.3.540_11_19.peg | -
dihydrofolate reductase | 7,8-Dihydrofolate + NADP+ <=> Folate + NADPH | cytosol | 1.5.1.3 | ABNIH14_RS26755 | -
Dihydrofolate Reductase | 7,8-Dihydrofolate + H+ + NADPH <=> NADP+ + 5,6,7,8-Tetrahydrofolate | cytosol | 1.5.1.3 | 1094478.3.1246_12.peg | -
TetrahydrofolateL-glutamate gamma-ligase (ADP-forming) | ATP + L-glutamate + 5,6,7,8-Tetrahydrofolate => ADP + H+ + phosphate + Tetrahydrofolyl-[Glu](2) | cytosol | 6.3.2.17 | 1094478.3.540_11_19.peg | -
dihydropteroate synthase | 2-Amino-4-hydroxy-6-hydroxymethyl-7,8-dihydropteridine diphosphate + 4-Aminobenzoate => Dihydropteroate + Diphosphate | cytosol | 2.5.1.15 | 1094478.3.2361.peg or 1094478.3.3709.peg | -
Folylpolyglutamate Synthetase (10Fthf) | 10-Formyltetrahydrofolate + ATP + 4 L-glutamate => 10-formyltetrahydrofolate-[Glu](5) + ADP + 3 H2O + H+ + phosphate | cytosol | 6.3.2.17 | ABNIH14_RS23170 and ABNIH14_RS23170 | -
alkaline phosphatase (Dihydroneopterin) | 7,8-dihydroneopterin 3-triphosphate(4-) + 3 H2O => Dihydroneopterin + 2 H+ + 3 phosphate | cytosol | 3.1.3.1 | ABNIH14_RS26720 | -
dihydroneopterin aldolase | Dihydroneopterin => 2-Amino-4-hydroxy-6-hydroxymethyl-7,8-dihydropteridine + glycolaldehyde | cytosol | 4.1.2.25 | 1094478.3.1119_7.peg | -
2-amino-4-hydroxy-6-hydroxymethyldihydropteridine diphosphokinase | 2-Amino-4-hydroxy-6-hydroxymethyl-7,8-dihydropteridine + ATP => 2-Amino-4-hydroxy-6-hydroxymethyl-7,8-dihydropteridine diphosphate + AMP + H+ | cytosol | 2.7.6.3 | 1094478.3.1120.peg or 1094478.3.1386.peg | -
Meso-diaminopimelate D-dehydrogenase | meso-2,6-Diaminoheptanedioate + H2O + NADP+ <=> H+ + L-2-Amino-6-oxopimelate + NADPH + Ammonium | cytosol | 1.4.1.16 | 1094478.3.3367.peg | -
Dihydroneopterin triphosphate pyrophosphatase | 7,8-dihydroneopterin 3-triphosphate(4-) + H2O => Dihydroneopterin monophosphate + H+ + Diphosphate | cytosol | 3.6.1.- | - | -
Dihydroneopterin monophosphate dephosphorylase | Dihydroneopterin monophosphate + H2O => Dihydroneopterin + phosphate | cytosol | 3.6.1.- | - | -
5-Formethyltetrahydrofolate Cyclo-Ligase | 5-formyltetrahydrofolate(2-) + ATP => ADP + 5,10-Methenyltetrahydrofolate + phosphate | cytosol | 6.3.3.2 | ABNIH14_RS34805 | -
Methenyltetrahydrofolate Cyclohydrolase | H2O + 5,10-Methenyltetrahydrofolate <=> 10-Formyltetrahydrofolate + H+ | cytosol | 3.5.4.9 | ABNIH14_RS32350 and ABNIH14_RS32350 | -
formyltetrahydrofolate deformylase | 10-Formyltetrahydrofolate + H2O => Formate + H+ + 5,6,7,8-Tetrahydrofolate | cytosol | 3.5.1.10 | ABNIH14_RS26785 | -
Methylenetetrahydrofolate Dehydrogenase (NADP) | 5,10-Methylenetetrahydrofolate + NADP+ <=> 5,10-Methenyltetrahydrofolate + NADPH | cytosol | 1.5.1.5 | ABNIH14_RS32350 and ABNIH14_RS32350 | -
methylenetetrahydrofolate reductase NADPH2 | 5-Methyltetrahydrofolate + NADP+ <=> 2 H+ + 5,10-Methylenetetrahydrofolate + NADPH | cytosol | 1.5.1.20 | ABNIH14_RS25190 or ABNIH14_RS22410 | -
GTP 7, 8-8, 9-Dihydrolase | GTP + H2O => Formamidopyrimidine nucleoside triphosphate | cytosol | 3.5.4.16 | ABNIH14_RS33900 | -
Formamidopyrimidine Nucleoside Triphosphate 7, 8-8, 9-Dihydrolase | Formamidopyrimidine nucleoside triphosphate + H2O => 2,5-Diaminopyrimidine nucleoside triphosphate + Formate + H+ | cytosol | 3.5.4.16 | ABNIH14_RS33900 | -
GTP 7, 8-8, 9-Dihydrolase | 2,5-Diaminopyrimidine nucleoside triphosphate => 2,5-Diamino-6-(5-triphosphoryl-3,4-trihydroxy-2-oxopentyl)- amino-4-oxopyrimidine | cytosol | 3.5.4.16 | ABNIH14_RS33900 | -
2-Amino-4-Hydroxy-6- (Erythro-1, 2, 3-Trihydroxypropyl) Dihydropteridine Triphosphate 7, 8-8, 9-Dihydrolase | 7,8-dihydroneopterin 3-triphosphate(4-) + H2O => 2,5-Diamino-6-(5-triphosphoryl-3,4-trihydroxy-2-oxopentyl)- amino-4-oxopyrimidine | cytosol | 3.5.4.16 | ABNIH14_RS33900 | -

Subsystem: Folate metabolism